iNL895_M (Fxe/biomodels): Reactions with no subsystem (part 1 of 5)
Organism: Yarrowia lipolytica CLIB122
1293 reactions and 631 genes.

reaction | equation | compartment | EC | gene rule | PMID
isa acyl-CoA | pimeloyl-CoA => acyl-CoA | lipid particle | - | - | -
diacylglycerol acyltransferase | acyl-CoA + diglyceride <=> CoA + 4 H+ + triglyceride | lipid particle | - | YALI0E32769g | -
glycerol-3-phosphate/dihydroxyacetone phosphate acyltransferase | acyl-CoA + dihydroxyacetone phosphate <=> acylglycerone phosphates + CoA | lipid particle | - | YALI0C00209g | -
glycerol-3-phosphate/dihydroxyacetone phosphate acyltransferase | acyl-CoA + glycerol 3-phosphate <=> 1-acyl-sn-glycerol 3-phosphate + CoA + 2 H+ | lipid particle | - | YALI0C00209g | -
1-acyl-sn-gylcerol-3-phosphate acyltransferase | 1-acyl-sn-glycerol 3-phosphate + acyl-CoA <=> CoA + 4 H+ + phosphatidate | lipid particle | - | YALI0E18964g | -
isa acyl-CoA | palmitoyl-CoA => acyl-CoA | lipid particle | - | - | -
isa acyl-CoA | 4-coumaroyl-CoA => acyl-CoA | lipid particle | - | - | -
isa acyl-CoA | octanoyl-CoA => acyl-CoA | lipid particle | - | - | -
isa acyl-CoA | oleoyl-CoA => acyl-CoA | lipid particle | - | - | -
isa acyl-CoA | malonyl-CoA => acyl-CoA | lipid particle | - | - | -
isa acyl-CoA | itaconyl-CoA => acyl-CoA | lipid particle | - | - | -
isa acyl-CoA | 3-hydroxy-3-methylglutaryl-CoA => acyl-CoA | lipid particle | - | - | -
isa acyl-CoA | stearoyl-CoA => acyl-CoA | lipid particle | - | - | -
isa acyl-CoA | propionyl-CoA => acyl-CoA | lipid particle | - | - | -
IPS phospholipase C | H2O + inositol phosphomannosylinositol phosphoceramide D (C26) <=> ceramide-4 (C26) + mannose-(1D-myo-inositol 1-phosphate)2 | endoplasmic reticulum | - | YALI0D18458g | -
ceramide-4 synthase (26C) | H+ + ceramide-3 (C26) + NADPH + oxygen <=> NADP(+) + H2O + ceramide-4 (C26) | endoplasmic reticulum | - | YALI0F12749g | -
microsomal beta-keto-reductase | 3-oxohexacosanoyl-CoA + H+ + NADPH <=> (S)-3-hydroxyhexacosanoyl-CoA + NADP(+) | endoplasmic reticulum | - | YALI0A06787g | -
isa acyl-CoA | (S)-3-hydroxyhexacosanoyl-CoA => acyl-CoA | endoplasmic reticulum | - | - | -
1-acyl-sn-gylcerol-3-phosphate acyltransferase | 1-acyl-sn-glycerol 3-phosphate + acyl-CoA <=> CoA + 4 H+ + phosphatidate | endoplasmic reticulum | - | YALI0F19514g | -
CDP-diacylglycerol synthase | CTP + H+ + phosphatidate <=> CDP-diacylglycerol + pyrophosphate | endoplasmic reticulum | - | YALI0E14443g | -
phosphatidylserine synthase | CDP-diacylglycerol + L-serine <=> CMP + 2 H+ + phosphatidyl-L-serine | endoplasmic reticulum | - | YALI0D08514g | -
glycerol-3-phosphate/dihydroxyacetone phosphate acyltransferase | acyl-CoA + dihydroxyacetone phosphate <=> acylglycerone phosphates + CoA | endoplasmic reticulum | - | YALI0C00209g | -
glycerol-3-phosphate/dihydroxyacetone phosphate acyltransferase | acyl-CoA + glycerol 3-phosphate <=> 1-acyl-sn-glycerol 3-phosphate + CoA + 2 H+ | endoplasmic reticulum | - | YALI0C00209g | -
microsomal beta-keto-reductase | 3-oxotetracosanoyl-CoA + H+ + NADPH <=> 3-hydroxytetracosanoyl-CoA + NADP(+) | endoplasmic reticulum | - | YALI0A06787g | -
microsomal beta-keto-reductase | 3-oxodocosanoyl-CoA + H+ + NADPH <=> 3-hydroxydocosanoyl-CoA + NADP(+) | endoplasmic reticulum | - | YALI0A06787g | -
phytosphingosine synthesis | H+ + NADPH + oxygen + sphinganine <=> NADP(+) + phytosphingosine + H2O | endoplasmic reticulum | - | YALI0E17347g | -
microsomal beta-keto-reductase | 3-oxoicosanoyl-CoA + H+ + NADPH <=> 3-hydroxyicosanoyl-CoA + NADP(+) | endoplasmic reticulum | - | YALI0A06787g | -
ceramide-1 hydroxylase (24C) | H+ + ceramide-1 (C24) + NADPH + oxygen <=> ceramide-2' (C24) + NADP(+) + H2O | endoplasmic reticulum | - | YALI0F12749g | -
IPS phospholipase C | H2O + mannosylinositol phosphorylceramide B' (C24) <=> ceramide-2' (C24) + mannose-1D-myo-inositol 1-phosphate | endoplasmic reticulum | - | YALI0D18458g | -
IPS phospholipase C | H2O + inositol phosphomannosylinositol phosphoceramide B' (C24) <=> ceramide-2' (C24) + mannose-(1D-myo-inositol 1-phosphate)2 | endoplasmic reticulum | - | YALI0D18458g | -
IPS phospholipase C | H2O + inositol-P-ceramide B' (C24) <=> 1D-myo-inositol 3-phosphate + ceramide-2' (C24) | endoplasmic reticulum | - | YALI0D18458g | -
IPS phospholipase C | H2O + inositol-P-ceramide B (C26) <=> 1D-myo-inositol 3-phosphate + ceramide-2 (C26) | endoplasmic reticulum | - | YALI0D18458g | -
IPS phospholipase C | H2O + inositol-P-ceramide A (C24) <=> 1D-myo-inositol 3-phosphate + ceramide-1 (C24) | endoplasmic reticulum | - | YALI0D18458g | -
IPS phospholipase C | H2O + inositol-P-ceramide D (C26) <=> 1D-myo-inositol 3-phosphate + ceramide-4 (C26) | endoplasmic reticulum | - | YALI0D18458g | -
IPS phospholipase C | H2O + inositol-P-ceramide D (C24) <=> 1D-myo-inositol 3-phosphate + ceramide-4 (C24) | endoplasmic reticulum | - | YALI0D18458g | -
IPS phospholipase C | H2O + inositol-P-ceramide B (C24) <=> 1D-myo-inositol 3-phosphate + ceramide-2 (C24) | endoplasmic reticulum | - | YALI0D18458g | -
IPS phospholipase C | H2O + inositol-P-ceramide C (C24) <=> 1D-myo-inositol 3-phosphate + ceramide-3 (C24) | endoplasmic reticulum | - | YALI0D18458g | -
IPS phospholipase C | H2O + inositol-P-ceramide A (C26) <=> 1D-myo-inositol 3-phosphate + ceramide-1 (C26) | endoplasmic reticulum | - | YALI0D18458g | -
IPS phospholipase C | H2O + inositol-P-ceramide B' (C26) <=> 1D-myo-inositol 3-phosphate + ceramide-2' (C26) | endoplasmic reticulum | - | YALI0D18458g | -
IPS phospholipase C | H2O + inositol-P-ceramide C (C26) <=> 1D-myo-inositol 3-phosphate + ceramide-3 (C26) | endoplasmic reticulum | - | YALI0D18458g | -
IPS phospholipase C | H2O + inositol phosphomannosylinositol phosphoceramide C (C26) <=> ceramide-3 (C26) + mannose-(1D-myo-inositol 1-phosphate)2 | endoplasmic reticulum | - | YALI0D18458g | -
ceramide-3 synthase (26C) | H+ + ceramide-2 (C26) + NADPH + oxygen <=> ceramide-3 (C26) + NADP(+) + H2O | endoplasmic reticulum | - | YALI0F12749g | -
IPS phospholipase C | H2O + mannosylinositol phosphorylceramide C (C26) <=> ceramide-3 (C26) + mannose-1D-myo-inositol 1-phosphate | endoplasmic reticulum | - | YALI0D18458g | -
IPS phospholipase C | H2O + mannosylinositol phosphorylceramide A (C24) <=> ceramide-1 (C24) + mannose-1D-myo-inositol 1-phosphate | endoplasmic reticulum | - | YALI0D18458g | -
dihydroceramidase | lignoceric acid + sphinganine <=> ceramide-1 (C24) | endoplasmic reticulum | - | YALI0D20262g | -
ceramide-1 hydroxylase (24C) | H+ + ceramide-1 (C24) + NADPH + oxygen <=> ceramide-2 (C24) + NADP(+) + H2O | endoplasmic reticulum | - | YALI0E17347g | -
dihydroceramidase | ceramide-2 (C24) <=> lignoceric acid + phytosphingosine | endoplasmic reticulum | - | YALI0D20262g | -
isa fatty acid | lignoceric acid => fatty acid | endoplasmic reticulum | - | - | -
serine esterase | 2 fatty acid + H+ + sn-glycero-3-phosphocholine <=> phosphatidylcholine + 2 H2O | endoplasmic reticulum | - | YALI0B11044g | -
sphingolipid long chain base kinase (phytosphingosine) | ATP + phytosphingosine => ADP + H+ + phytosphingosine 1-phosphate | endoplasmic reticulum | - | YALI0B11154g | -
Phytosphingosine phosphate lyase | phytosphingosine 1-phosphate => 2-hydroxyhexadecanal + O-phosphoethanolamine | endoplasmic reticulum | - | YALI0E28237g | -
sphingoid base-phosphate phosphatase (phytosphingosine 1-phosphate) | phytosphingosine 1-phosphate + H2O => phosphate + phytosphingosine | endoplasmic reticulum | - | YALI0E21197g | -
dihydroceramidase | ceramide-2 (C26) <=> phytosphingosine + cerotic acid | endoplasmic reticulum | - | YALI0D20262g | -
dihydroceramidase | sphinganine + cerotic acid <=> ceramide-1 (C26) | endoplasmic reticulum | - | YALI0D20262g | -
ceramide-1 hydroxylase (26C) | H+ + ceramide-1 (C26) + NADPH + oxygen <=> ceramide-2 (C26) + NADP(+) + H2O | endoplasmic reticulum | - | YALI0E17347g | -
IPS phospholipase C | H2O + inositol phosphomannosylinositol phosphoceramide B (C26) <=> ceramide-2 (C26) + mannose-(1D-myo-inositol 1-phosphate)2 | endoplasmic reticulum | - | YALI0D18458g | -
IPS phospholipase C | H2O + mannosylinositol phosphorylceramide B (C26) <=> ceramide-2 (C26) + mannose-1D-myo-inositol 1-phosphate | endoplasmic reticulum | - | YALI0D18458g | -
IPS phospholipase C | H2O + mannosylinositol phosphorylceramide D (C26) <=> ceramide-4 (C26) + mannose-1D-myo-inositol 1-phosphate | endoplasmic reticulum | - | YALI0D18458g | -
IPS phospholipase C | H2O + mannosylinositol phosphorylceramide B' (C26) <=> ceramide-2' (C26) + mannose-1D-myo-inositol 1-phosphate | endoplasmic reticulum | - | YALI0D18458g | -
IPS phospholipase C | H2O + inositol phosphomannosylinositol phosphoceramide B' (C26) <=> ceramide-2' (C26) + mannose-(1D-myo-inositol 1-phosphate)2 | endoplasmic reticulum | - | YALI0D18458g | -
ceramide-1 hydroxylase (26C) | H+ + ceramide-1 (C26) + NADPH + oxygen <=> ceramide-2' (C26) + NADP(+) + H2O | endoplasmic reticulum | - | YALI0F12749g | -
glucose 6-phosphate dehydrogenase | D-glucose 6-phosphate + NADP(+) => 6-O-phosphono-D-glucono-1,5-lactone + H+ + NADPH | endoplasmic reticulum | - | - | -
3-dehydrosphinganine reductase | 3-ketosphinganine + 2 H+ + NADPH <=> NADP(+) + sphinganine | endoplasmic reticulum | - | YALI0B17688g | -
ceramide-3 synthase (24C) | H+ + ceramide-2 (C24) + NADPH + oxygen <=> ceramide-3 (C24) + NADP(+) + H2O | endoplasmic reticulum | - | YALI0F12749g | -
IPS phospholipase C | H2O + inositol phosphomannosylinositol phosphoceramide C (C24) <=> ceramide-3 (C24) + mannose-(1D-myo-inositol 1-phosphate)2 | endoplasmic reticulum | - | YALI0D18458g | -
ceramide-4 synthase (24C) | H+ + ceramide-3 (C24) + NADPH + oxygen <=> NADP(+) + H2O + ceramide-4 (C24) | endoplasmic reticulum | - | YALI0F12749g | -
microsomal beta-keto-reductase | 3-oxotetradecanoyl-CoA + H+ + NADPH <=> (S)-3-hydroxytetradecanoyl-CoA + NADP(+) | endoplasmic reticulum | - | YALI0A06787g | -
isa acyl-CoA | (S)-3-hydroxytetradecanoyl-CoA => acyl-CoA | endoplasmic reticulum | - | - | -
microsomal beta-keto-reductase | 3-oxopalmitoyl-CoA + H+ + NADPH <=> (S)-3-hydroxypalmitoyl-CoA + NADP(+) | endoplasmic reticulum | - | YALI0A06787g | -
isa acyl-CoA | (S)-3-hydroxypalmitoyl-CoA => acyl-CoA | endoplasmic reticulum | - | - | -
microsomal beta-keto-reductase | 3-oxooctadecanoyl-CoA + H+ + NADPH <=> 3-hydroxyoctadecanoyl-CoA + NADP(+) | endoplasmic reticulum | - | YALI0A06787g | -
isa acyl-CoA | 3-hydroxyoctadecanoyl-CoA => acyl-CoA | endoplasmic reticulum | - | - | -
IPS phospholipase C | H2O + inositol phosphomannosylinositol phosphoceramide D (C24) <=> ceramide-4 (C24) + mannose-(1D-myo-inositol 1-phosphate)2 | endoplasmic reticulum | - | YALI0D18458g | -
IPS phospholipase C | H2O + mannosylinositol phosphorylceramide D (C24) <=> ceramide-4 (C24) + mannose-1D-myo-inositol 1-phosphate | endoplasmic reticulum | - | YALI0D18458g | -
IPS phospholipase C | H2O + mannosylinositol phosphorylceramide C (C24) <=> ceramide-3 (C24) + mannose-1D-myo-inositol 1-phosphate | endoplasmic reticulum | - | YALI0D18458g | -
IPS phospholipase C | H2O + mannosylinositol phosphorylceramide B (C24) <=> ceramide-2 (C24) + mannose-1D-myo-inositol 1-phosphate | endoplasmic reticulum | - | YALI0D18458g | -
IPS phospholipase C | H2O + inositol phosphomannosylinositol phosphoceramide B (C24) <=> ceramide-2 (C24) + mannose-(1D-myo-inositol 1-phosphate)2 | endoplasmic reticulum | - | YALI0D18458g | -
IPS phospholipase C | H2O + inositol phosphomannosylinositol phosphoceramide A (C26) <=> ceramide-1 (C26) + mannose-(1D-myo-inositol 1-phosphate)2 | endoplasmic reticulum | - | YALI0D18458g | -
IPS phospholipase C | H2O + mannosylinositol phosphorylceramide A (C26) <=> ceramide-1 (C26) + mannose-1D-myo-inositol 1-phosphate | endoplasmic reticulum | - | YALI0D18458g | -
IPS phospholipase C | H2O + inositol phosphomannosylinositol phosphoceramide A (C24) <=> ceramide-1 (C24) + mannose-(1D-myo-inositol 1-phosphate)2 | endoplasmic reticulum | - | YALI0D18458g | -
ceramide-1 synthase (24C) | sphinganine + tetracosanoyl-CoA <=> CoA + H+ + ceramide-1 (C24) | endoplasmic reticulum | - | YALI0F06424g | -
sphingolipid long chain base kinase (sphinganine) | ATP + sphinganine => ADP + H+ + sphinganine 1-phosphate | endoplasmic reticulum | - | YALI0B11154g | -
sphingoid base-phosphate phosphatase (sphinganine 1-phosphatase) | sphinganine 1-phosphate + H2O => phosphate + sphinganine | endoplasmic reticulum | - | YALI0E21197g | -
sphinganine phosphate lyase | sphinganine 1-phosphate => hexadecanal + O-phosphoethanolamine | endoplasmic reticulum | - | YALI0E28237g | -
isa fatty acid | hexadecanal => fatty acid | endoplasmic reticulum | - | - | -
IPS phospholipase C | H2O + inositol-P-ceramide D (C26) <=> 1D-myo-inositol 3-phosphate + ceramide-4 (C26) | mitochondrion | - | YALI0D18458g | -
IPS phospholipase C | H2O + inositol-P-ceramide A (C26) <=> 1D-myo-inositol 3-phosphate + ceramide-1 (C26) | mitochondrion | - | YALI0D18458g | -
IPS phospholipase C | H2O + inositol-P-ceramide B' (C24) <=> 1D-myo-inositol 3-phosphate + ceramide-2' (C24) | mitochondrion | - | YALI0D18458g | -
IPS phospholipase C | H2O + inositol-P-ceramide A (C24) <=> 1D-myo-inositol 3-phosphate + ceramide-1 (C24) | mitochondrion | - | YALI0D18458g | -
IPS phospholipase C | H2O + inositol-P-ceramide D (C24) <=> 1D-myo-inositol 3-phosphate + ceramide-4 (C24) | mitochondrion | - | YALI0D18458g | -
IPS phospholipase C | H2O + inositol-P-ceramide C (C24) <=> 1D-myo-inositol 3-phosphate + ceramide-3 (C24) | mitochondrion | - | YALI0D18458g | -
IPS phospholipase C | H2O + inositol-P-ceramide B (C24) <=> 1D-myo-inositol 3-phosphate + ceramide-2 (C24) | mitochondrion | - | YALI0D18458g | -
IPS phospholipase C | H2O + inositol-P-ceramide B' (C26) <=> 1D-myo-inositol 3-phosphate + ceramide-2' (C26) | mitochondrion | - | YALI0D18458g | -
IPS phospholipase C | H2O + inositol-P-ceramide B (C26) <=> 1D-myo-inositol 3-phosphate + ceramide-2 (C26) | mitochondrion | - | YALI0D18458g | -
IPS phospholipase C | H2O + inositol-P-ceramide C (C26) <=> 1D-myo-inositol 3-phosphate + ceramide-3 (C26) | mitochondrion | - | YALI0D18458g | -
IPS phospholipase C | H2O + inositol phosphomannosylinositol phosphoceramide C (C26) <=> ceramide-3 (C26) + mannose-(1D-myo-inositol 1-phosphate)2 | mitochondrion | - | YALI0D18458g | -
IPS phospholipase C | H2O + mannosylinositol phosphorylceramide C (C26) <=> ceramide-3 (C26) + mannose-1D-myo-inositol 1-phosphate | mitochondrion | - | YALI0D18458g | -
IPS phospholipase C | H2O + mannosylinositol phosphorylceramide C (C24) <=> ceramide-3 (C24) + mannose-1D-myo-inositol 1-phosphate | mitochondrion | - | YALI0D18458g | -
IPS phospholipase C | H2O + inositol phosphomannosylinositol phosphoceramide C (C24) <=> ceramide-3 (C24) + mannose-(1D-myo-inositol 1-phosphate)2 | mitochondrion | - | YALI0D18458g | -
IPS phospholipase C | H2O + inositol phosphomannosylinositol phosphoceramide B (C26) <=> ceramide-2 (C26) + mannose-(1D-myo-inositol 1-phosphate)2 | mitochondrion | - | YALI0D18458g | -
IPS phospholipase C | H2O + mannosylinositol phosphorylceramide B (C26) <=> ceramide-2 (C26) + mannose-1D-myo-inositol 1-phosphate | mitochondrion | - | YALI0D18458g | -
IPS phospholipase C | H2O + mannosylinositol phosphorylceramide B' (C24) <=> ceramide-2' (C24) + mannose-1D-myo-inositol 1-phosphate | mitochondrion | - | YALI0D18458g | -
IPS phospholipase C | H2O + inositol phosphomannosylinositol phosphoceramide B' (C24) <=> ceramide-2' (C24) + mannose-(1D-myo-inositol 1-phosphate)2 | mitochondrion | - | YALI0D18458g | -
IPS phospholipase C | H2O + inositol phosphomannosylinositol phosphoceramide D (C26) <=> ceramide-4 (C26) + mannose-(1D-myo-inositol 1-phosphate)2 | mitochondrion | - | YALI0D18458g | -
IPS phospholipase C | H2O + mannosylinositol phosphorylceramide D (C26) <=> ceramide-4 (C26) + mannose-1D-myo-inositol 1-phosphate | mitochondrion | - | YALI0D18458g | -
IPS phospholipase C | H2O + mannosylinositol phosphorylceramide A (C26) <=> ceramide-1 (C26) + mannose-1D-myo-inositol 1-phosphate | mitochondrion | - | YALI0D18458g | -
IPS phospholipase C | H2O + inositol phosphomannosylinositol phosphoceramide A (C26) <=> ceramide-1 (C26) + mannose-(1D-myo-inositol 1-phosphate)2 | mitochondrion | - | YALI0D18458g | -
IPS phospholipase C | H2O + inositol phosphomannosylinositol phosphoceramide A (C24) <=> ceramide-1 (C24) + mannose-(1D-myo-inositol 1-phosphate)2 | mitochondrion | - | YALI0D18458g | -
IPS phospholipase C | H2O + mannosylinositol phosphorylceramide A (C24) <=> ceramide-1 (C24) + mannose-1D-myo-inositol 1-phosphate | mitochondrion | - | YALI0D18458g | -
IPS phospholipase C | H2O + mannosylinositol phosphorylceramide B' (C26) <=> ceramide-2' (C26) + mannose-1D-myo-inositol 1-phosphate | mitochondrion | - | YALI0D18458g | -
IPS phospholipase C | H2O + inositol phosphomannosylinositol phosphoceramide B' (C26) <=> ceramide-2' (C26) + mannose-(1D-myo-inositol 1-phosphate)2 | mitochondrion | - | YALI0D18458g | -
IPS phospholipase C | H2O + inositol phosphomannosylinositol phosphoceramide B (C24) <=> ceramide-2 (C24) + mannose-(1D-myo-inositol 1-phosphate)2 | mitochondrion | - | YALI0D18458g | -
IPS phospholipase C | H2O + mannosylinositol phosphorylceramide B (C24) <=> ceramide-2 (C24) + mannose-1D-myo-inositol 1-phosphate | mitochondrion | - | YALI0D18458g | -
IPS phospholipase C | H2O + mannosylinositol phosphorylceramide D (C24) <=> ceramide-4 (C24) + mannose-1D-myo-inositol 1-phosphate | mitochondrion | - | YALI0D18458g | -
IPS phospholipase C | H2O + inositol phosphomannosylinositol phosphoceramide D (C24) <=> ceramide-4 (C24) + mannose-(1D-myo-inositol 1-phosphate)2 | mitochondrion | - | YALI0D18458g | -
phosphatidylinositol phosphate phosphatase | 1-phosphatidyl-1D-myo-inositol 4-phosphate + H2O <=> 1-phosphatidyl-1D-myo-inositol + 2 H+ + phosphate | mitochondrion | - | YALI0D05995g | -
phosphatidylinositol phosphate phosphatase | 1-phosphatidyl-1D-myo-inositol 3-phosphate + H2O <=> 1-phosphatidyl-1D-myo-inositol + 2 H+ + phosphate | mitochondrion | - | YALI0D05995g | -
phosphatidylinositol phosphate phosphatase | 1-phosphatidyl-1D-myo-inositol 3,5-bisphosphate + H2O <=> 1-phosphatidyl-1D-myo-inositol 3-phosphate + 2 H+ + phosphate | mitochondrion | - | YALI0D05995g | -
phosphatidylinositol 4-kinase | 1-phosphatidyl-1D-myo-inositol + ATP + H+ => 1-phosphatidyl-1D-myo-inositol 4-phosphate + ADP | nucleus | - | YALI0B02376g | -
phosphatidylinositol-4-phosphate 5-kinase | 1-phosphatidyl-1D-myo-inositol 4-phosphate + ATP + H+ <=> 1-phosphatidyl-1D-myo-inositol 4,5-bisphosphate + ADP | nucleus | - | YALI0F23573g | -
phospholipase C | 1-phosphatidyl-1D-myo-inositol 4,5-bisphosphate + H2O => 1D-myo-inositol 1,4,5-trisphosphate + diglyceride | nucleus | - | YALI0C04180g | -
inositol-1,4,5-trisphosphate 3-kinase, nucleus | 1D-myo-inositol 1,4,5-trisphosphate + ATP + H+ => 1D-myo-inositol 1,3,4,5-tetrakisphosphate + ADP | nucleus | - | YALI0B11286g | -
inositol-1,3,4,5-triphosphate 6-kinase, nucleus | 1D-myo-inositol 1,3,4,5-tetrakisphosphate + ATP + H+ => ADP + myo-inositol 1,3,4,5,6-pentakisphosphate | nucleus | - | YALI0B11286g | -
inositol-1,3,4,5,6-pentakisphosphate 2-kinase | ATP + H+ + myo-inositol 1,3,4,5,6-pentakisphosphate => ADP + myo-inositol hexakisphosphate | nucleus | - | YALI0E07161g | -
inositol-1,4,5-triphosphate 6-kinase, nucleus | 1D-myo-inositol 1,4,5-trisphosphate + ATP + H+ => 1D-myo-inositol 1,4,5,6-tetrakisphosphate + ADP | nucleus | - | YALI0B11286g | -
inositol-1,4,5,6- tetrakisphosphate 3-kinase, nucleus | 1D-myo-inositol 1,4,5,6-tetrakisphosphate + ATP + H+ => ADP + myo-inositol 1,3,4,5,6-pentakisphosphate | nucleus | - | YALI0B11286g | -
phosphatidylinositol phosphate phosphatase | 1-phosphatidyl-1D-myo-inositol 3,5-bisphosphate + H2O <=> 1-phosphatidyl-1D-myo-inositol 3-phosphate + 2 H+ + phosphate | endoplasmic reticulum | - | YALI0D05995g | -
phosphatidylinositol phosphate phosphatase | 1-phosphatidyl-1D-myo-inositol 3-phosphate + H2O <=> 1-phosphatidyl-1D-myo-inositol + 2 H+ + phosphate | endoplasmic reticulum | - | YALI0D05995g | -
phosphatidylinositol phosphate phosphatase | 1-phosphatidyl-1D-myo-inositol 4-phosphate + H2O <=> 1-phosphatidyl-1D-myo-inositol + 2 H+ + phosphate | endoplasmic reticulum | - | YALI0D05995g | -
pyridoxine oxidase | oxygen + pyridoxine <=> hydrogen peroxide + pyridoxal | cytoplasm | - | YALI0D14322g | -
pyridoxal oxidase | ammonium + 0.5 oxygen + pyridoxal + 2 H2O <=> 2 hydrogen peroxide + pyridoxamine | cytoplasm | - | YALI0D14322g | -
pyridoxamine kinase | ATP + pyridoxamine => ADP + H+ + pyridoxamine 5'-phosphate | cytoplasm | - | - | -
hypothetical enyme | pyridoxamine 5'-phosphate + H2O => phosphate + pyridoxamine | cytoplasm | - | - | -
pyridoxamine 5'-phosphate oxidase | oxygen + pyridoxamine 5'-phosphate + H2O => ammonium + hydrogen peroxide + pyridoxal 5'-phosphate | cytoplasm | - | YALI0D14322g | -
pyridoxine 5'-phosphate oxidase | oxygen + pyridoxine 5'-phosphate <=> hydrogen peroxide + pyridoxal 5'-phosphate | cytoplasm | - | YALI0D14322g | -
pyridoxal kinase | ATP + pyridoxal => ADP + H+ + pyridoxal 5'-phosphate | cytoplasm | - | - | -
pyridoxine kinase | ATP + pyridoxine => ADP + H+ + pyridoxine 5'-phosphate | cytoplasm | - | - | -
fatty-acyl-ACP hydrolase | lauroyl-[acyl-carrier protein] + H2O <=> H+ + laurate + acyl-carrier protein | cytoplasm | - | YALI0B15059g and YALI0B19382g | -
fatty acid synthase (n-C14:1) | 4 H+ + laurate + malonyl-CoA + 3 NADPH + oxygen => CO2 + CoA + myristoleate + 3 NADP(+) + 3 H2O | cytoplasm | - | YALI0B20196g | -
fatty-acid--CoA ligase (tetradecenoate) | ATP + CoA + myristoleate <=> AMP + pyrophosphate + tetradecenoyl-CoA | cytoplasm | - | YALI0D17864g | -
fatty-acyl-ACP hydrolase | (Z)-tetradec-7-enoyl-[acyl-carrier protein] + H2O <=> H+ + myristoleate + acyl-carrier protein | cytoplasm | - | YALI0B15059g and YALI0B19382g | -
fatty-acyl-ACP hydrolase | myristoyl-[acyl-carrier protein] + H2O <=> H+ + myristate + acyl-carrier protein | cytoplasm | - | YALI0B15059g and YALI0B19382g | -
fatty-acid--CoA ligase (tetradecanoate) | ATP + CoA + myristate <=> AMP + pyrophosphate + myristoyl-CoA | cytoplasm | - | YALI0D17864g | -
glycylpeptide N-tetradecanoyltransferase | glycylpeptide + myristoyl-CoA => CoA + H+ + N-tetradecanoylglycylpeptide | cytoplasm | - | YALI0E01078g | -
myristicoyl-CoA desaturase (n-C14:0CoA -> n-C14:1CoA) | H+ + myristoyl-CoA + NADPH + oxygen => NADP(+) + tetradecenoyl-CoA + 2 H2O | cytoplasm | - | - | -
NADP phosphatase | NADP(+) + H2O => NAD + phosphate | cytoplasm | - | - | -
sirohydrochlorin dehydrogenase | NADP(+) + precorrin-2 => H+ + NADPH + sirohydrochlorin | cytoplasm | - | YALI0E11385g | -
sirohydrochlorin ferrochetalase | iron(2+) + sirohydrochlorin => 3 H+ + siroheme | cytoplasm | - | YALI0E11385g | -
saccharopine dehydrogenase (NADP, L-glutamate forming) | H+ + L-allysine + L-glutamate + NADPH <=> L-saccharopine + NADP(+) + H2O | cytoplasm | - | YALI0D22891g | -
saccharopine dehydrogenase (NAD, L-lysine forming) | L-saccharopine + NAD + H2O <=> 2-oxoglutarate + H+ + L-lysine + NADH | cytoplasm | - | YALI0B15444g | -
L-erythro-4-hydroxyglutamate:2-oxoglutarate aminotransferase | 2-oxoglutarate + erythro-4-hydroxy-L-glutamic acid => 4-hydroxy-2-oxoglutarate(2-) + L-glutamate | cytoplasm | - | YALI0F29337g | -
phosphoserine transaminase | 3-phospho-hydroxypyruvate + L-glutamate => 2-oxoglutarate + 3-phospho-serine | cytoplasm | - | YALI0F06468g | -
glutamate dehydrogenase (NADP) | 2-oxoglutarate + ammonium + H+ + NADPH => L-glutamate + NADP(+) + H2O | cytoplasm | - | YALI0F17820g | -
tetrahydrofolate:L-glutamate gamma-ligase (ADP-forming) | THF + ATP + L-glutamate <=> 5,6,7,8-tetrahydrofolyl-L-glutamic acid + ADP + H+ + phosphate | cytoplasm | - | YALI0A10032g or YALI0E24497g | -
dihydrofolate synthase | 7,8-dihydropteroate + ATP + L-glutamate => ADP + dihydrofolic acid + H+ + phosphate | cytoplasm | - | YALI0A10032g | -
dihydrofolate reductase | dihydrofolic acid + H+ + NADPH => THF + NADP(+) | cytoplasm | - | YALI0C12771g | -
phosphoribosylaminoimidazolecarboxamide formyltransferase | 10-formyl-THF + AICAR <=> THF + phosphoribosyl-formamido-carboxamide | cytoplasm | - | YALI0D24409g | -
glycine hydroxymethyltransferase | THF + L-serine <=> 5,10-methylenetetrahydrofolate(2-) + L-glycine + H2O | cytoplasm | - | YALI0E16346g | -
5,10-methylenetetrahydrofolatereductase (NADPH) | 5,10-methylenetetrahydrofolate(2-) + 2 H+ + NADPH => 5-methyltetrahydrofolate(2-) + NADP(+) | cytoplasm | - | YALI0B00572g | -
methionine synthase | 5-methyltetrahydrofolate(2-) + L-homocysteine => THF + H+ + L-methionine | cytoplasm | - | YALI0E12683g | -
5,6,7,8-tetrahydrofolate:NAD+ oxidoreductase | THF + 2 NAD <=> 2 H+ + 2 NADH + folic acid | cytoplasm | - | YALI0C12771g | -
dihydrofolate:NADP+ oxidoreductase | dihydrofolic acid + NADP(+) <=> H+ + NADPH + folic acid | cytoplasm | - | YALI0C12771g | -
formate-tetrahydrofolate ligase | THF + ATP + formate => 10-formyl-THF + ADP + phosphate | cytoplasm | - | YALI0F30745g or YALI0E01056g | -
glycinamide ribotide transformylase | 10-formyl-THF + 5-phospho-ribosyl-glycineamide => THF + H+ + 5'-phosphoribosyl-N-formylglycineamide | cytoplasm | - | YALI0D03069g | -
5'-phosphoribosylformyl glycinamidine synthetase | ATP + L-glutamine + 5'-phosphoribosyl-N-formylglycineamide + H2O => 5'-phosphoribosyl-N-formylglycineamidine + ADP + H+ + L-glutamate + phosphate | cytoplasm | - | YALI0F30019g | -
phopshoribosylaminoimidazole synthetase | 5'-phosphoribosyl-N-formylglycineamidine + ATP => 5'-phosphoribosyl-5-aminoimidazole + ADP + 2 H+ + phosphate | cytoplasm | - | YALI0F21010g | -
phosphoribosylaminoimidazole-carboxylase | 5'-phosphoribosyl-5-aminoimidazole + CO2 <=> phosphoribosyl-carboxy-aminoimidazole + H+ | cytoplasm | - | YALI0B23188g | -
phosphoribosyl amino imidazolesuccinocarbozamide synthetase | phosphoribosyl-carboxy-aminoimidazole + ATP + L-aspartate <=> 5'-phosphoribosyl-4-(N-succinocarboxamide)-5-aminoimidazole + ADP + H+ + phosphate | cytoplasm | - | YALI0E33033g | -
adenylosuccinate lyase | 5'-phosphoribosyl-4-(N-succinocarboxamide)-5-aminoimidazole <=> AICAR + fumarate | cytoplasm | - | YALI0B17402g | -
adenylosuccinate lyase | adenylo-succinate <=> AMP + fumarate | cytoplasm | - | YALI0B17402g | -
argininosuccinate lyase | (N(omega)-L-arginino)succinic acid <=> fumarate + L-arginine | cytoplasm | - | YALI0D26367g | -
Fumarate dependent DHORD | (S)-dihydroorotate + fumarate => orotate + succinate | cytoplasm | - | YALI0D18920g | -
orotate phosphoribosyltransferase | pyrophosphate + orotidine 5'-(dihydrogen phosphate) <=> PRPP + orotate | cytoplasm | - | YALI0F21527g | -
adenine phosphoribosyltransferase | PRPP + adenine <=> AMP + pyrophosphate | cytoplasm | - | YALI0D05797g | -
guanine phosphoribosyltransferase | PRPP + guanine <=> pyrophosphate + GMP | cytoplasm | - | YALI0E16753g | -
5'-nucleotidase (GMP) | GMP + H2O => guanosine + phosphate | cytoplasm | - | - | -
gnnuc | guanosine + H2O => D-ribose + guanine | cytoplasm | - | YALI0F03597g | -
ribokinase | ATP + D-ribose => ADP + ribose-5-phosphate + H+ | cytoplasm | - | YALI0B14927g | -
phosphopentomutase | alpha-D-ribose 1-phosphate <=> ribose-5-phosphate | cytoplasm | - | YALI0E02090g | -
thiazole phosphate synthesis (ribose 5-phosphate) | ribose-5-phosphate + L-glycine + H+ + L-cysteine + O-acetyl-L-homoserine => 4-methyl-5-(2-phosphonooxyethyl)thiazole + acetate + ammonium + CO2 + gamma-aminobutyrate + pyruvate + 3 H2O | cytoplasm | - | - | -
thiamine-phosphate diphosphorylase | 4-amino-2-methyl-5-diphosphomethylpyrimidine + 4-methyl-5-(2-phosphonooxyethyl)thiazole + H+ => pyrophosphate + thiamine(1+) monophosphate | cytoplasm | - | YALI0C15554g | -
thiamine-phosphate kinase | ATP + thiamine(1+) monophosphate <=> ADP + thiamine(1+) diphosphate(1-) | cytoplasm | - | - | -
thiamine-diphosphate kinase | ATP + thiamine(1+) diphosphate(1-) => ADP + thiamine(1+) triphosphate | cytoplasm | - | YALI0E21351g | -
thiamin phosphatase | thiamine(1+) monophosphate + H2O => phosphate + thiamine(1+) | cytoplasm | - | - | -
thiamine diphosphokinase | ATP + thiamine(1+) => AMP + H+ + thiamine(1+) diphosphate(1-) | cytoplasm | - | YALI0E21351g | -
thiaminase | thiamine(1+) + H2O => 4-amino-5-hydroxymethyl-2-methylpyrimidine + 5-(2-hydroxyethyl)-4-methylthiazole + H+ | cytoplasm | - | - | -
hydroxymethylpyrimidine kinase (ATP) | 4-amino-5-hydroxymethyl-2-methylpyrimidine + ATP => 4-amino-2-methyl-5-phosphomethylpyrimidine + ADP + H+ | cytoplasm | - | YALI0E04224g | -
phosphomethylpyrimidine kinase | 4-amino-2-methyl-5-phosphomethylpyrimidine + ATP => 4-amino-2-methyl-5-diphosphomethylpyrimidine + ADP | cytoplasm | - | YALI0E04224g | -
hydroxyethylthiazole kinase | 5-(2-hydroxyethyl)-4-methylthiazole + ATP => 4-methyl-5-(2-phosphonooxyethyl)thiazole + ADP + H+ | cytoplasm | - | YALI0C15554g | -
acetyl-CoA hydrolase | acetate + CoA + H+ <=> acetyl-CoA + H2O | cytoplasm | - | YALI0E30965g | -
fatty acyl-CoA synthase (n-C8:0CoA), lumped reaction | acetyl-CoA + 9 H+ + 3 malonyl-CoA + 6 NADPH => 3 CO2 + 3 CoA + 6 NADP(+) + octanoyl-CoA + 3 H2O | cytoplasm | - | YALI0E23185g and YALI0B15059g and YALI0C11407g and YALI0B19382g | -
aldehyde dehydrogenase (indole-3-acetaldehyde, NADP) | indol-3-ylacetaldehyde + NADP(+) + H2O => 2 H+ + indole-3-acetate + NADPH | cytoplasm | - | YALI0F04444g | -
aldehyde dehydrogenase (acetaldehyde, NADP) | acetaldehyde + NADP(+) + H2O => acetate + 2 H+ + NADPH | cytoplasm | - | YALI0F04444g | -
acetyl-CoA synthetase | acetate + ATP + CoA => acetyl-CoA + AMP + pyrophosphate | cytoplasm | - | YALI0F05962g | -
fatty acid synthase (n-C8:0), lumped reaction | acetyl-CoA + 8 H+ + 3 malonyl-CoA + 6 NADPH => 3 CO2 + 4 CoA + 6 NADP(+) + octanoate + 2 H2O | cytoplasm | - | YALI0E23185g and YALI0B15059g and YALI0C11407g and YALI0B19382g | -
D-arabinose 1-dehydrogenase (NADP) | D-arabinose + NADP(+) => D-arabinono-1,4-lactone + H+ + NADPH | cytoplasm | - | YALI0E18348g or YALI0C00319g or YALI0F18590g or YALI0F06974g or YALI0B21780g or YALI0D04092g or YALI0A15906g or YALI0C09119g or YALI0D07634g or YALI0A19910g or YALI0B07117g | -
D-arabinose 1-dehydrogenase (NAD) | D-arabinose + NAD <=> D-arabinono-1,4-lactone + H+ + NADH | cytoplasm | - | YALI0F30811g | -
D-arabinono-1,4-lactone oxidase | D-arabinono-1,4-lactone + oxygen <=> dehydro-D-arabinono-1,4-lactone + hydrogen peroxide | cytoplasm | - | YALI0A21263g | -
sulfite reductase (NADPH2) | hydrogen sulfide + 3 NADP(+) + 3 H2O <=> 5 H+ + 3 NADPH + sulphite | cytoplasm | - | YALI0E16368g or YALI0D11176g | -
succinate-semialdehyde dehydrogenase (NADP) | NADP(+) + succinic semialdehyde + H2O => 2 H+ + NADPH + succinate | cytoplasm | - | YALI0F26191g | -
O-succinylhomoserine lyase (elimination) | O-succinyl-L-homoserine + H2O <=> 2-oxobutanoate + ammonium + H+ + succinate | cytoplasm | - | YALI0D17402g | -
2-hydroxybutyrate:NAD+ oxidoreductase | 2-hydroxybutyric acid + NAD <=> 2-oxobutanoate + H+ + NADH | cytoplasm | - | - | -
prephenate dehydrogenase (NADP) | NADP(+) + prephenate(2-) => 3-(4-hydroxyphenyl)pyruvate + CO2 + NADPH | cytoplasm | - | YALI0F17644g | -
tyrosine transaminase | 3-(4-hydroxyphenyl)pyruvate + L-glutamate => 2-oxoglutarate + L-tyrosine | cytoplasm | - | YALI0C05258g or YALI0E20977g | -
taurine dioxygenase | 2-oxoglutarate + oxygen + taurine => aminoacetaldehyde + CO2 + H+ + succinate + sulphite | cytoplasm | - | YALI0F22825g | -
glutamate synthase (NADH2) | 2-oxoglutarate + H+ + L-glutamine + NADH => 2 L-glutamate + NAD | cytoplasm | - | YALI0B19998g | -
histidinol-phosphate transaminase | 3-(imidazol-4-yl)-2-oxopropyl dihydrogen phosphate + L-glutamate => 2-oxoglutarate + L-histidinol phosphate | cytoplasm | - | YALI0E01254g | -
aspartate transaminase | 2-oxoglutarate + L-aspartate <=> L-glutamate + oxaloacetate(2-) | cytoplasm | - | YALI0F29337g | -
glutamate 5-kinase | ATP + L-glutamate => ADP + L-gamma-glutamyl phosphate | cytoplasm | - | YALI0A19206g | -
glutamate-5-semialdehyde dehydrogenase | H+ + L-gamma-glutamyl phosphate + NADPH => L-glutamic 5-semialdehyde + NADP(+) + phosphate | cytoplasm | - | YALI0E30481g | -
L-glutamate 5-semialdehyde dehydratase | L-glutamic 5-semialdehyde <=> 1-pyrroline-5-carboxylate + H+ + H2O | cytoplasm | - | - | -
pyrroline-5-carboxylate reductase | 1-pyrroline-5-carboxylate + 2 H+ + NADPH => L-proline + NADP(+) | cytoplasm | - | YALI0B14399g | -
prolyl-tRNA synthetase | ATP + L-proline + tRNA(Pro), ic => AMP + pyrophosphate + H+ + Pro-tRNA(Pro) | cytoplasm | - | YALI0E05027g | -
protein production | Pro-tRNA(Pro) => protein | cytoplasm | - | - | -
biomass production | 1.1358 (1->3)-beta-D-glucan + 0.001531 1-phosphatidyl-1D-myo-inositol + 14-demethyllanosterol + 0.35734 Ala-tRNA(Ala) + 0.051 AMP + 0.13579 Arg-tRNA(Arg) + 0.17152 Asn-tRNA(Asn) + 0.17152 Asp-tRNA(Asp) + 59.276 ATP + 0.05 CMP + 0.04288 Cys-tRNA(Cys) + 0.003587 dAMP + 0.002432 dCMP + 0.002432 dGMP + 0.003587 dTMP + episterol + 0.000125 ergosta-5,7,22,24(28)-tetraen-3beta-ol + 0.005603 ergosterol + 0.000812 ergosterol ester + 0.000206 fatty acid + 0.000114 fecosterol + 0.268 Gln-tRNA(Gln) + 0.268 Glu-tRNA(Glu) + Gly-tRNA(Gly) + 0.32518 L-glycine + 0.51852 glycogen + 0.051 GMP + 0.075041 His-tRNA(His) + 0.17152 Ile-tRNA(Ile) + lanosterol + 0.25014 Leu-tRNA(Leu) + 0.23942 Lys-tRNA(Lys) + 0.82099 mannan + 0.050027 Met-tRNA(Met) + 0.11435 Phe-tRNA(Phe) + 0.000373 phosphatidyl-L-serine + 0.002884 phosphatidylcholine + 0.000697 phosphatidylethanolamine + 0.12864 Pro-tRNA(Pro) + 0.0009 riboflavin + 0.25371 Ser-tRNA(Ser) + 0.02 sulphate + 0.19653 Thr-tRNA(Thr) + 0.000781 triglyceride + 0.028 Trp-tRNA(Trp) + 0.096481 Tyr-tRNA(Tyr) + 0.067 UMP + 0.25728 Val-tRNA(Val) + zymosterol + (1->6)-beta-D-glucan => 59.276 ADP + biomass + 59.305 phosphate + 0.35734 tRNA(Ala), ic + 0.13579 tRNA(Arg), ic + 0.17152 tRNA(Asn), ic + 0.17152 tRNA(Asp), ic + 0.04288 tRNA(Cys), ic + 0.268 tRNA(Gln), ic + 0.268 tRNA(Glu), ic + tRNA(Gly), ic + 0.075041 tRNA(His), ic + 0.17152 tRNA(Ile), ic + 0.25014 tRNA(Leu), ic + 0.23942 tRNA(Lys), ic + 0.050027 tRNA(Met), ic + 0.11435 tRNA(Phe), ic + 0.12864 tRNA(Pro), ic + 0.25371 tRNA(Ser), ic + 0.19653 tRNA(Thr), ic + 0.028 tRNA(Trp), ic + 0.096481 tRNA(Tyr), ic + 0.25728 tRNA(Val), ic | cytoplasm | - | - | -
alanyl-tRNA synthetase | ATP + L-alanine + tRNA(Ala), ic => Ala-tRNA(Ala) + AMP + pyrophosphate | cytoplasm | - | YALI0B04180g | -
protein production | Ala-tRNA(Ala) => protein | cytoplasm | - | - | -
arginyl-tRNA synthetase | ATP + L-arginine + tRNA(Arg), ic => AMP + Arg-tRNA(Arg) + pyrophosphate | cytoplasm | - | YALI0E17985g | -
protein production | Arg-tRNA(Arg) => protein | cytoplasm | - | - | -
Asparaginyl-tRNA synthetase | ATP + L-asparagine + tRNA(Asn), ic => AMP + Asn-tRNA(Asn) + pyrophosphate | cytoplasm | - | YALI0E05005g | -
protein production | Asn-tRNA(Asn) => protein | cytoplasm | - | - | -
Aspartyl-tRNA synthetase | ATP + L-aspartate + tRNA(Asp), ic => AMP + Asp-tRNA(Asp) + pyrophosphate | cytoplasm | - | YALI0D22264g | -
protein production | Asp-tRNA(Asp) => protein | cytoplasm | - | - | -
cysteinyl-tRNA synthetase | ATP + L-cysteine + tRNA(Cys), ic => AMP + Cys-tRNA(Cys) + pyrophosphate | cytoplasm | - | YALI0D15268g | -
protein production | Cys-tRNA(Cys) => protein | cytoplasm | - | - | -
glutaminyl-tRNA synthetase | ATP + L-glutamine + tRNA(Gln), ic => AMP + pyrophosphate + Gln-tRNA(Gln) | cytoplasm | - | YALI0C03674g | -
protein production | Gln-tRNA(Gln) => protein | cytoplasm | - | - | -
glutamyl-tRNA synthetase | ATP + L-glutamate + tRNA(Glu), ic => AMP + pyrophosphate + Glu-tRNA(Glu) | cytoplasm | - | YALI0E28468g | -
protein production | Glu-tRNA(Glu) => protein | cytoplasm | - | - | -
glycyl-tRNA synthetase | ATP + L-glycine + tRNA(Gly), ic => AMP + pyrophosphate + Gly-tRNA(Gly) | cytoplasm | - | YALI0E14597g | -
protein production | Gly-tRNA(Gly) => protein | cytoplasm | - | - | -
Histidyl-tRNA synthetase | ATP + L-histidine + tRNA(His), ic => AMP + pyrophosphate + His-tRNA(His) | cytoplasm | - | YALI0E13123g | -
protein production | His-tRNA(His) => protein | cytoplasm | - | - | -
isoleucyl-tRNA synthetase | ATP + L-isoleucine + tRNA(Ile), ic => AMP + pyrophosphate + Ile-tRNA(Ile) | cytoplasm | - | YALI0A00264g | -
protein production | Ile-tRNA(Ile) => protein | cytoplasm | - | - | -
leucyl-tRNA synthetase | ATP + L-leucine + tRNA(Leu), ic => AMP + pyrophosphate + Leu-tRNA(Leu) | cytoplasm | - | YALI0E24607g | -
protein production | Leu-tRNA(Leu) => protein | cytoplasm | - | - | -
lysyl-tRNA synthetase | ATP + L-lysine + tRNA(Lys), ic => AMP + pyrophosphate + Lys-tRNA(Lys) | cytoplasm | - | YALI0F16291g | -
protein production | Lys-tRNA(Lys) => protein | cytoplasm | - | - | -
methionyl-tRNA synthetase | ATP + L-methionine + tRNA(Met), ic => AMP + pyrophosphate + Met-tRNA(Met) | cytoplasm | - | YALI0F29843g | -
protein production | Met-tRNA(Met) => protein | cytoplasm | - | - | -
phenylalanyl-tRNA synthetase | ATP + L-phenylalanine + tRNA(Phe), ic => AMP + pyrophosphate + Phe-tRNA(Phe) | cytoplasm | - | YALI0D16643g and YALI0E22979g | -
protein production | Phe-tRNA(Phe) => protein | cytoplasm | - | - | -
seryl-tRNA synthetase | ATP + L-serine + tRNA(Ser), ic => AMP + pyrophosphate + Ser-tRNA(Ser) | cytoplasm | - | YALI0F02629g or YALI0B05918g | -
protein production | Ser-tRNA(Ser) => protein | cytoplasm | - | - | -